Folate biosynthesis - Thermomonas sp. XSG
KEGG pathway thex00790
Organism: Thermomonas sp. XSG (Prokaryotes > Bacteria > other Gammaproteobacteria > Thermomonas)
The steps and any description are KEGG's general ones. This genome's genes are matched to them by orthology.
Only part of this genome's gene assignments is listed here.
Class: Metabolism > Metabolism of cofactors and vitamins

[Reactions]
  7,8-Dihydroneopterin => 6-(Hydroxymethyl)-7,8-dihydropterin. 7,8-Dihydroneopterin <=> Glycolaldehyde + 6-(Hydroxymethyl)-7,8-dihydropterin (R03504, EC 4.1.2.25). Catalysed by 7,8-dihydroneopterin aldolase/epimerase/oxygenase: folB (ICG51_000987).
  6-(Hydroxymethyl)-7,8-dihydropterin => 6-Hydroxymethyl-7,8-dihydropterin diphosphate. ATP + 6-(Hydroxymethyl)-7,8-dihydropterin <=> AMP + 6-Hydroxymethyl-7,8-dihydropterin diphosphate (R03503, EC 2.7.6.3). Catalysed by 2-amino-4-hydroxy-6-hydroxymethyldihydropteridine diphosphokinase: folK (ICG51_000458).
  6-(Hydroxymethyl)-7,8-dihydropterin => Dihydropteroate. 6-(Hydroxymethyl)-7,8-dihydropterin + 4-Aminobenzoate <=> Dihydropteroate + H2O (R03066, EC 2.5.1.15). Catalysed by dihydropteroate synthase: folP (ICG51_002182).
  6-Hydroxymethyl-7,8-dihydropterin diphosphate => Dihydropteroate. 6-Hydroxymethyl-7,8-dihydropterin diphosphate + 4-Aminobenzoate <=> Diphosphate + Dihydropteroate (R03067, EC 2.5.1.15). Catalysed by dihydropteroate synthase: folP.
  Dihydropteroate => Dihydrofolate. ATP + Dihydropteroate + L-Glutamate <=> ADP + Orthophosphate + Dihydrofolate (R02237, EC 6.3.2.12, 6.3.2.17). Catalysed by dihydrofolate synthase / folylpolyglutamate synthase: folC (ICG51_000759).
  GTP => 2,5-Diamino-6-(5-phospho-D-ribosylamino)pyrimidin-4(3H)-one. GTP + 4 H2O <=> Formate + 2,5-Diamino-6-(5-phospho-D-ribosylamino)pyrimidin-4(3H)-one + 2 Orthophosphate (R00425, EC 3.5.4.25). Catalysed by 3,4-dihydroxy 2-butanone 4-phosphate synthase / GTP cyclohydrolase II: ribB (ICG51_001086).
  6-Carboxy-5,6,7,8-tetrahydropterin => 7-Carboxy-7-carbaguanine. 6-Carboxy-5,6,7,8-tetrahydropterin <=> 7-Carboxy-7-carbaguanine + Ammonia (R10002, EC 4.3.99.3). Catalysed by 7-carboxy-7-deazaguanine synthase: queE (ICG51_002007).
  7-Carboxy-7-carbaguanine => 7-Cyano-7-carbaguanine. 2 ATP + Ammonia + 7-Carboxy-7-carbaguanine <=> 2 AMP + 2 Diphosphate + 7-Cyano-7-carbaguanine (R09978, EC 6.3.4.20). Catalysed by 7-cyano-7-deazaguanine synthase: queC (ICG51_002008).
  7-Cyano-7-carbaguanine => 7-Aminomethyl-7-carbaguanine. 7-Aminomethyl-7-carbaguanine + 2 NADP+ <=> 7-Cyano-7-carbaguanine + 2 NADPH + 2 H+ (R07605, EC 1.7.1.13). Catalysed by 7-cyano-7-deazaguanine reductase: queF (ICG51_001476).
  GTP => (8S)-3',8-Cyclo-7,8-dihydroguanosine 5'-triphosphate. GTP + S-Adenosyl-L-methionine + Reduced acceptor <=> (8S)-3',8-Cyclo-7,8-dihydroguanosine 5'-triphosphate + 5'-Deoxyadenosine + L-Methionine + Acceptor (R09394, EC 4.1.99.22). Catalysed by GTP 3',8-cyclase: moaA (ICG51_002452).
  Precursor Z => Molybdopterin. Precursor Z + 2 Thiocarboxy-[sulfur-carrier protein] <=> Molybdopterin + 2 Sulfur-carrier protein (R09395, EC 2.8.1.12). Catalysed by molybdopterin synthase catalytic subunit: ICG51_002456.
  7,8-Dihydroneopterin => 7,8-Dihydroxanthopterin. 7,8-Dihydroneopterin + Oxygen <=> 7,8-Dihydroxanthopterin + Formate + Glycolaldehyde (R11037, EC 1.13.11.81). Catalysed by 7,8-dihydroneopterin aldolase/epimerase/oxygenase: folB.
  7,8-Dihydroneopterin <=> 7,8-Dihydromonapterin (R11073, EC 5.1.99.8). Catalysed by 7,8-dihydroneopterin aldolase/epimerase/oxygenase: folB.
  Tetrahydrofolate <=> THF-L-glutamate. ATP + Tetrahydrofolate + L-Glutamate <=> ADP + Orthophosphate + THF-L-glutamate (R00942, EC 6.3.2.17). Catalysed by dihydrofolate synthase / folylpolyglutamate synthase: folC.
  4-Amino-4-deoxychorismate => 4-Aminobenzoate. 4-Amino-4-deoxychorismate <=> 4-Aminobenzoate + Pyruvate (R05553, EC 4.1.3.38). Catalysed by 4-amino-4-deoxychorismate lyase: pabC (ICG51_002157).
  THF-polyglutamate <=> THF-polyglutamate. ATP + THF-polyglutamate(n) + L-Glutamate <=> ADP + Orthophosphate + THF-polyglutamate(n+1) (R04241, EC 6.3.2.17). Catalysed by dihydrofolate synthase / folylpolyglutamate synthase: folC.

[Modules complete in this genome]
  PreQ1 biosynthesis, GTP => 7-Aminomethyl-7-deazaguanine (M00988)
